Exchange and demand reactions in Methylococcus capsulatus str. Bath
Subsystem of Methylococcus capsulatus str. Bath SEED model (ModelSEED/ProjectNotebooks), a genome-scale metabolic model of Methylococcus capsulatus str. Bath. It holds 52 reactions.

Boundary reactions, extracellular, both ways: Mg; ala-L-Thr-L; Urea; Thiamin; H+; Na+; met-L-ala-L; H2S2O3; Zn2+; Gly-Leu; Co2+; Gly-Gln; L-Proline; Ca2+; Ala-Leu; H2O; ala-L-glu-L; O2; Cu2+; gly-asp-L; Cd2+; Gly-Cys; Molybdate; gly-pro-L; Hg2+; Cbl; CO2; Sulfate; L-alanylglycine; K+; Ala-His; Gly-Phe; Glycerol-3-phosphate; Spermidine; Cl-; ala-L-asp-L; Phosphate; Gly-Tyr; gly-glu-L; Nitrite; NH3; gly-asn-L; fe3; Putrescine; Nitrate; Fe2+; Pb; Cys-Gly; Mn2+; Gly-Met; Ala-Gln.

Boundary reactions, cytosol, both ways: Biomass.